Transport in Gardnerella vaginalis
Subsystem of 2702.422 (emmamglass/bacterialvaginosis_interactions), a genome-scale metabolic model of Gardnerella vaginalis. It holds 63 reactions.
The model file names no subsystems; reactions are grouped by the subsystem or pathway that their identifiers have in BiGG, VMH, KEGG or MetaCyc, so a group may be only a fragment of its pathway.

1. dAMP transport via diffusion (extracellular to periplasm)
   dAMP [extracellular] ⇌ dAMP [cytosol]

2. Fe (III) Reductase (methylmenaquinone 7: 2H per 2 e-)
   2 fe3 [extracellular] + methymenaquinol 7 [extracellular] ⇌ 2 Fe2+ [cytosol] + methylmenaquinone 7 [cytosol] + 2 H+ [cytosol]

3. Co(III) Reductase: S. oneidensis
   2 Co3+ [extracellular] + methymenaquinol 7 [extracellular] ⇌ 2 H+ [cytosol] + 2 Co2+ [cytosol] + methylmenaquinone 7 [cytosol]

4. cobalt (Co+2) transport out via proton antiport (periplasm)
   H+ [extracellular] + Co2+ [extracellular] ⇌ H+ [cytosol] + Co2+ [cytosol]

5. Tetrathionate Reductase
   Tetrathionate [extracellular] + methymenaquinol 7 [extracellular] ⇌ 2 H2S2O3 [cytosol] + methylmenaquinone 7 [cytosol]

6. Sulfite Reductase (methylmenaquinone)
   Sulfite [extracellular] + 3 methymenaquinol 7 [extracellular] ⇌ 3 H2O [cytosol] + H2S [cytosol] + 3 methylmenaquinone 7 [cytosol]

7. manganese transport in via proton symport, EC 2.A.55.-.-
   Mn2+ [extracellular] + H+ [extracellular] ⇌ Mn2+ [cytosol] + H+ [cytosol]

8. magnesium (Mg+2) transport in/out via proton antiport (periplasm)
   Mg [extracellular] + 2 H+ [extracellular] ⇌ 2 H+ [cytosol] + Mg [cytosol]

9. 3-Methyl-2-oxopentanoate transport, diffusion, mitochondrial
   3MOP [extracellular] ⇌ 3MOP [cytosol]

10. Mitochondrial thiamine pyrophosphate carrier 1
   TPP [extracellular] ⇌ TPP [cytosol]

11. Dipeptide transport (ala-leu)
   L-ala-L-leu [extracellular] ⇌ L-ala-L-leu [cytosol]

12. Dipeptide transport (ala-his)
   L-ala-L-his [extracellular] ⇌ L-ala-L-his [cytosol]

13. Acyl-[acyl-carrier-protein] transporter, mitochondrial
   Acetyl-ACP [extracellular] ⇌ Acetyl-ACP [cytosol]

14. Trans-Rxnavi-26524.Ce.Brachyexp.Cpd0-1133_Cpd0-1133
   Celloheptaose [extracellular] + H+ [extracellular] ⇌ Celloheptaose [cytosol] + H+ [cytosol]

15. Fructoselysine transport via proton symport (periplasm)
   fructoselysine [extracellular] + H+ [extracellular] ⇌ fructoselysine [cytosol] + H+ [cytosol]

16. -
   Malonyl-CoA [extracellular] ⇌ Malonyl-CoA [cytosol]

17. 3-methyl-2-oxobutanoate transport, diffusion, mitochondrial
   3-Methyl-2-oxobutanoate [extracellular] ⇌ 3-Methyl-2-oxobutanoate [cytosol]

18. 5-Methyltetrahydrofolate mitochondrial transport via diffusion
   5-Methyltetrahydrofolate [extracellular] ⇌ 5-Methyltetrahydrofolate [cytosol]

19. fatty acid peroxisomal transport via ABC system
   Tetradecenoyl-CoA [extracellular] + H2O [extracellular] + ATP [cytosol] ⇌ ADP [cytosol] + Phosphate [cytosol] + H+ [cytosol] + Tetradecenoyl-CoA [cytosol]

20. Farnesyl Pyrophosphate Transport
   Farnesyldiphosphate [extracellular] ⇌ Farnesyldiphosphate [cytosol]

21. malate/oxaloacetate shuttle
   L-Malate [extracellular] + Oxaloacetate [extracellular] ⇌ Oxaloacetate [cytosol] + L-Malate [cytosol]

22. JM_Cre_733
   Oxaloacetate [extracellular] + H+ [extracellular] + Citrate [extracellular] ⇌ Oxaloacetate [cytosol] + H+ [cytosol] + Citrate [cytosol]

23. Light_rxn_1
   2 NADPH [cytosol] + O2 [cytosol] + 14 H+ [cytosol] → 2 H2O [extracellular] + 2 NADP [cytosol] + 12 H+ [extracellular]

24. fatty acid peroxisomal transport
   tetracosanoate [extracellular] ⇌ tetracosanoate [cytosol]

25. all-trans-Octaprenyl diphosphate
   Farnesylfarnesylgeraniol [extracellular] ⇌ Farnesylfarnesylgeraniol [cytosol]

26. Transport of dethiobiotin, mitochondrial
   Dethiobiotin [extracellular] ⇌ Dethiobiotin [cytosol]

27. D-alanyl-D-alanine (DalaDala) transport via diffusion (extracellular to periplasm)
   Ala-Ala [extracellular] ⇌ Ala-Ala [cytosol]

28. squalene endoplamic reticular transport
   Supraene [extracellular] ⇌ Supraene [cytosol]

29. sphinganine 1-phosphate endoplasmic reticular transport
   Sphinganine 1-phosphate [extracellular] ⇌ Sphinganine 1-phosphate [cytosol]

30. catechol transport via diffusion (extracellular to periplasm)
   Catechol [extracellular] ⇌ Catechol [cytosol]

31. Acyl-[acyl-carrier-protein] transporter
   hexadecanoyl-acp [extracellular] ⇌ hexadecanoyl-acp [cytosol]

32. TRANS-RXN0-479.cp
   Selenite [extracellular] + H2O [extracellular] + ATP [cytosol] ⇌ ADP [cytosol] + Phosphate [cytosol] + H+ [cytosol] + Selenite [cytosol]

33. sulfate transport exchange via proton symport
   H+ [extracellular] + Sulfite [extracellular] ⇌ H+ [cytosol] + Sulfite [cytosol]

34. Chloride/Proton Antiport
   2 Cl- [extracellular] + H+ [extracellular] ⇌ H+ [cytosol] + 2 Cl- [cytosol]

35. TRANS-RXN0-480.cp
   Selenocysteine [extracellular] ⇌ Selenocysteine [cytosol]

36. sulfate transport via sodium symport
   Sulfate [extracellular] + 2 Na+ [extracellular] ⇌ Sulfate [cytosol] + 2 Na+ [cytosol]

37. Dipeptide transport (met-ala)
   L-met-L-ala [extracellular] ⇌ L-met-L-ala [cytosol]

38. Intracellular_FADH2_transport
   FADH2 [extracellular] ⇌ FADH2 [cytosol]

39. UDP-N-acetyl-D-glucosamine transport via diffusion (extracellular to periplasm)
   UDP-N-acetylglucosamine [extracellular] ⇌ UDP-N-acetylglucosamine [cytosol]

40. LalaDgluMdapDala (pentapeptide) transport via diffusion (extracellular to periplasm)
   L-alanine-D-glutamate-meso-2,6-diaminoheptanedioate-D-alanine [extracellular] ⇌ L-alanine-D-glutamate-meso-2,6-diaminoheptanedioate-D-alanine [cytosol]

41. glycerophoglycerol transport via diffusion (extracellular to periplasm)
   Glycerophosphoglycerol [extracellular] ⇌ Glycerophosphoglycerol [cytosol]

42. Dipeptide transport (ala-gln)
   L-ala-L-gln [extracellular] ⇌ L-ala-L-gln [cytosol]

43. L-Prolinylglycine transport via diffusion (extracellular to periplasm)
   L-Prolinylglycine [extracellular] ⇌ L-Prolinylglycine [cytosol]

44. Quinolinate reversible mitochondrial transport
   Quinolinate [extracellular] ⇌ Quinolinate [cytosol]

45. calcium transport in/out via proton antiporter, EC 2.A.19.-.-
   Ca2+ [extracellular] + H+ [extracellular] ⇌ Ca2+ [cytosol] + H+ [cytosol]

46. Cotransport of L-alanine and H+
   2 L-Alanine [extracellular] + 2 H+ [extracellular] ⇌ 2 L-Alanine [cytosol] + 2 H+ [cytosol]

47. Cotransport of L-serine and H+
   2 L-Serine [extracellular] + 2 H+ [extracellular] ⇌ 2 L-Serine [cytosol] + 2 H+ [cytosol]

48. aspartate-glutamate peroxisomal shuttle
   L-Glutamate [extracellular] + L-Aspartate [extracellular] ⇌ L-Glutamate [cytosol] + L-Aspartate [cytosol]

49. -
   L-Glutamate [extracellular] + L-Proline [extracellular] ⇌ L-Glutamate [cytosol] + L-Proline [cytosol]

50. L-Isoleucine Transport In Via Sodium Symport
   L-Isoleucine [extracellular] + Na+ [extracellular] ⇌ L-Isoleucine [cytosol] + Na+ [cytosol]

51. Cotransport of L-cysteine and H+
   2 H+ [extracellular] + 2 L-Cysteine [extracellular] ⇌ 2 H+ [cytosol] + 2 L-Cysteine [cytosol]

52. L-threonine  via sodium symport (periplasm)
   L-Threonine [extracellular] + Na+ [extracellular] ⇌ L-Threonine [cytosol] + Na+ [cytosol]

53. tryptophan uptake
   L-Tryptophan [extracellular] ⇌ L-Tryptophan [cytosol]

54. sodium independent glutamine/arginine exchange
   L-Arginine [extracellular] + L-Glutamine [extracellular] ⇌ L-Arginine [cytosol] + L-Glutamine [cytosol]

55. Cotransport of L-methionine and H+
   2 L-Methionine [extracellular] + 2 H+ [extracellular] ⇌ 2 L-Methionine [cytosol] + 2 H+ [cytosol]

56. L-Valine Transport In Via Sodium Symport
   L-Valine [extracellular] + Na+ [extracellular] ⇌ L-Valine [cytosol] + Na+ [cytosol]

57. Cotransport of L-histidine and H+
   2 H+ [extracellular] + 2 L-Histidine [extracellular] ⇌ 2 H+ [cytosol] + 2 L-Histidine [cytosol]

58. Cotransport of L-phenylalanine and H+
   2 L-Phenylalanine [extracellular] + 2 H+ [extracellular] ⇌ 2 L-Phenylalanine [cytosol] + 2 H+ [cytosol]

59. Cotransport of L-leucine and H+
   2 H+ [extracellular] + 2 L-Leucine [extracellular] ⇌ 2 H+ [cytosol] + 2 L-Leucine [cytosol]

60. Cotransport of L-glycine and H+
   2 Glycine [extracellular] + 2 H+ [extracellular] ⇌ 2 Glycine [cytosol] + 2 H+ [cytosol]

61. L-Lysine Transport Out Via Proton Antiport Reversible
   L-Lysine [extracellular] + H+ [extracellular] ⇌ L-Lysine [cytosol] + H+ [cytosol]

62. Trans-Rxnbwi-115362.Ce.Maizeexp.Asn_Asn
   L-Asparagine [extracellular] ⇌ L-Asparagine [cytosol]

63. Trans-Rxnbwi-115637.Ce.Maizeexp.Tyr_Tyr, EC 2.A.3.1.-
   L-Tyrosine [extracellular] + H+ [extracellular] ⇌ H+ [cytosol] + L-Tyrosine [cytosol]